Cardiolipin Biosynthesis CL(14:0/16:0/23:0/24:0) (SMP0199972, PW201665)

Organism: Homo sapiens
Category: Metabolite Pathway / Metabolic

Description
Cardiolipin (CL) is an important component of the inner mitochondrial membrane where it constitutes about 20% of the total lipid composition. It is essential for the optimal function of numerous enzymes that are involved in mitochondrial energy metabolism (Wikipedia). Cardiolipin biosynthesis occurs mainly in the mitochondria, but there also exists an alternative synthesis route for CDP-diacylglycerol that takes place in the endoplasmic reticulum. This second route may supplement this pathway. All membrane-localized enzymes are coloured dark green in the image. First, dihydroxyacetone phosphate (or glycerone phosphate) from glycolysis is used by the cytosolic enzyme glycerol-3-phosphate dehydrogenase [NAD(+)] to synthesize sn-glycerol 3-phosphate. Second, the mitochondrial outer membrane enzyme glycerol-3-phosphate acyltransferase esterifies an acyl-group to the sn-1 position of sn-glycerol 3-phosphate to form 1-acyl-sn-glycerol 3-phosphate (lysophosphatidic acid or LPA). Third, the enzyme 1-acyl-sn-glycerol-3-phosphate acyltransferase converts LPA into phosphatidic acid (PA or 1,2-diacyl-sn-glycerol 3-phosphate) by esterifying an acyl-group to the sn-2 position of the glycerol backbone. PA is then transferred to the inner mitochondrial membrane to continue cardiolipin synthesis. Fourth, magnesium-dependent phosphatidate cytidylyltransferase catalyzes the conversion of PA into CDP-diacylglycerol. Fifth, CDP-diacylglycerol--glycerol-3-phosphate 3-phosphatidyltransferase synthesizes phosphatidylglycerophosphate (PGP). Sixth, phosphatidylglycerophosphatase and protein-tyrosine phosphatase dephosphorylates PGP to form phosphatidylglycerol (PG). Last, cardiolipin synthase catalyzes the synthesis of cardiolipin by transferring a phosphatidyl group from a second CDP-diacylglycerol to PG. It requires a divalent metal cation cofactor.

References
PMID 16678169, PMID 21173190, PMID 22409430, PMID 16460752, PMID 24549054, PMID 7772607, PMID 14702039, PMID 17974005